One subsystem of 1953021.0 (lanl/friendlyNets), a genome-scale metabolic model of Selenomonadaceae bacterium UBA2829: 5 reactions and 6 genes.
The model file names no subsystems; reactions are grouped by the subsystem or pathway that their identifiers have in BiGG, VMH, KEGG or MetaCyc, so a group may be only a fragment of its pathway.

1. dTTP:alpha-D-glucose-1-phosphate thymidylyltransferase, EC 2.7.7.24
   TTP + Glucose-1-phosphate => PPi + dTDPglucose  (cytosol)
   Genes: MCR5834788.1

2. dTDPglucose 4,6-hydro-lyase, EC 4.2.1.46
   dTDPglucose => H2O + dTDP-4-oxo-6-deoxy-D-glucose  (cytosol)
   Genes: MCR5833046.1 or MCR5834468.1

3. dTDP-4-dehydro-6-deoxy-D-glucose 3,5-epimerase, EC 5.1.3.13
   dTDP-4-oxo-6-deoxy-D-glucose <=> dTDP-4-oxo-L-rhamnose  (cytosol)
   Genes: MCR5834580.1

4. dTDP-6-deoxy-L-mannose:NADP+ 4-oxidoreductase, EC 1.1.1.133
   dTDP-rhamnose + NADP <=> NADPH + H+ + dTDP-4-oxo-L-rhamnose  (cytosol)
   Genes: MCR5833472.1

5. ATP:D-glucose 6-phosphotransferase, EC 2.7.1.1, 2.7.1.2
   ATP + D-Glucose => ADP + H+ + D-glucose-6-phosphate  (cytosol)
   Genes: MCR5834626.1

Genes: MCR5834580.1, MCR5833046.1, MCR5834468.1, MCR5834788.1, MCR5834626.1, MCR5833472.1

Subsystem: Streptomycin biosynthesis